One subsystem of AGORA 1.03 Ureaplasma parvum serovar 1 str. ATCC 27813, a genome-scale metabolic model of Ureaplasma parvum serovar 1 str. ATCC 27813: 6 reactions and 2 genes.

reaction | equation | compartment | EC | gene rule | PMID
S-adenosylhomocysteine nucleosidase reversible | S-Adenosyl-L-homocysteine + Water ⇌ Adenine + S-Ribosyl-L-homocysteine | cytosol | 3.2.2.9 | g.1887.peg.419 and g.1887.peg.419 | -
ribosylhomocysteinase | Water + S-Ribosyl-L-homocysteine → L-homocysteine + D-ribose | cytosol | - | - | -
Cystathionine Beta-Synthase | L-homocysteine + L-serine → L-cystathionine + Water | cytosol | 4.2.1.22 | - | -
Cystathionine G-Lyase | L-cystathionine + Water → 2-Oxobutanoate + L-cysteine + Ammonium | cytosol | 4.4.1.1 | - | -
S-ribosylhomocysteine cleavage enzyme | S-Ribosyl-L-homocysteine → 4,5-dihydroxy-2,3-pentanedione + L-homocysteine | cytosol | 4.4.1.21 | - | -
Methionine Adenosyltransferase | ATP + Water + L-methionine → S-Adenosyl-L-methionine + hydrogenphosphate + Diphosphate | cytosol | 2.5.1.6 | g.1887.peg.124 | -

Subsystem: Methionine and cysteine metabolism